Cardiolipin Biosynthesis CL(11:0/i-14:0/15:0/i-22:0) (SMP0187563)

Organism: Homo sapiens
Category: Metabolite Pathway / Metabolic

Description:
Cardiolipin (CL) is an important component of the inner mitochondrial membrane where it constitutes about 20% of the total lipid composition. It is essential for the optimal function of numerous enzymes that are involved in mitochondrial energy metabolism (Wikipedia). Cardiolipin biosynthesis occurs mainly in the mitochondria, but there also exists an alternative synthesis route for CDP-diacylglycerol that takes place in the endoplasmic reticulum. This second route may supplement this pathway. All membrane-localized enzymes are coloured dark green in the image. First, dihydroxyacetone phosphate (or glycerone phosphate) from glycolysis is used by the cytosolic enzyme glycerol-3-phosphate dehydrogenase [NAD(+)] to synthesize sn-glycerol 3-phosphate. Second, the mitochondrial outer membrane enzyme glycerol-3-phosphate acyltransferase esterifies an acyl-group to the sn-1 position of sn-glycerol 3-phosphate to form 1-acyl-sn-glycerol 3-phosphate (lysophosphatidic acid or LPA). Third, the enzyme 1-acyl-sn-glycerol-3-phosphate acyltransferase converts LPA into phosphatidic acid (PA or 1,2-diacyl-sn-glycerol 3-phosphate) by esterifying an acyl-group to the sn-2 position of the glycerol backbone. PA is then transferred to the inner mitochondrial membrane to continue cardiolipin synthesis. Fourth, magnesium-dependent phosphatidate cytidylyltransferase catalyzes the conversion of PA into CDP-diacylglycerol. Fifth, CDP-diacylglycerol--glycerol-3-phosphate 3-phosphatidyltransferase synthesizes phosphatidylglycerophosphate (PGP). Sixth, phosphatidylglycerophosphatase and protein-tyrosine phosphatase dephosphorylates PGP to form phosphatidylglycerol (PG). Last, cardiolipin synthase catalyzes the synthesis of cardiolipin by transferring a phosphatidyl group from a second CDP-diacylglycerol to PG. It requires a divalent metal cation cofactor.

Reactions among these elements:
1. Dihydroxyacetone phosphate + NADH => Glycerol 3-phosphate + NAD; catalyst: Glycerol-3-phosphate dehydrogenase [NAD(+)], cytoplasmic (GPD1)

Proteins:
Glycerol-3-phosphate dehydrogenase [NAD(+)], cytoplasmic (GPD1, P21695); 1-Acyl-sn-glycerol-3-phosphate acyltransferase epsilon (AGPAT5, Q9NUQ2); Phosphatidate cytidylyltransferase 2 (CDS2, O95674); CDP-diacylglycerol--glycerol-3-phosphate 3-phosphatidyltransferase, mitochondrial (PGS1, Q32NB8); Phosphatidylglycerophosphatase and protein-tyrosine phosphatase 1 (PTPMT1, Q8WUK0); Cardiolipin synthase (CRLS1, Q9UJA2); Glycerol-3-phosphate acyltransferase

Genes in the diagram:
GPAM

Metabolites:
Coenzyme A; Cytidine monophosphate; Cytidine triphosphate; Dihydroxyacetone phosphate; Glycerol 3-phosphate; Hydrogen Ion; Isotetradecanoyl-CoA; NAD; NADH; PG(16:0/16:0); Phosphate; Pyrophosphate; Undecanoyl-CoA; Water

References:
PMID 16678169, PMID 21173190, PMID 22409430, PMID 18238778, PMID 24549054, PMID 7772607, PMID 14702039, PMID 17974005